One subsystem of TBE6-bin-02_model_KBase_model (celawson87/reverseEcology), a genome-scale metabolic model of an organism or community that the file does not name: 3 reactions and 2 genes.
The model file names no subsystems; reactions are grouped by the subsystem or pathway that their identifiers have in BiGG, VMH, KEGG or MetaCyc, so a group may be only a fragment of its pathway.

1. rxn03012, EC 3.5.99.-
   L-2-Amino-6-oxopimelate -> H2O + H+ + tetrahydrodipicolinate  (cytosol_0)
   Genes: unknown gene

2. meso 2 6 diaminoheptanedioate carboxy lyase L lysine forming, EC 4.1.1.20
   H+ + meso-2,6-Diaminopimelate -> CO2 + L-Lysine  (cytosol_0)
   Genes: TBE6-bin-02.genome.CDS.3437

3. LL-2,6-diaminoheptanedioate:2-oxoglutarate aminotransferase, EC 2.6.1.83
   2-Oxoglutarate + LL-2,6-Diaminopimelate -> H2O + L-Glutamate + H+ + tetrahydrodipicolinate  (cytosol_0)
   Genes: TBE6-bin-02.genome.CDS.5315

Genes: TBE6-bin-02.genome.CDS.3437, TBE6-bin-02.genome.CDS.5315

Subsystem: Lysine biosynthesis